Path2Models BMID000000142222: Ubiquinone and other terpenoid-quinone biosynthesis
Organism: Solitalea canadensis (strain ATCC 29591 / DSM 3403 / NBRC 15130 / NCIMB 12057 / USAM 9D)
14 reactions and 11 genes.
The model assigns no subsystems; reactions are grouped by the KEGG pathway of their KEGG reaction, so a group may be only a fragment of its pathway. Arrows are two-way because the pipeline did not curate directions.

1. 4-hydroxy-3-polyprenylbenzoate carboxy-lyase (MNXR59754_i), EC 4.1.1.-
   H(+) + 4-Hydroxy-3-polyprenylbenzoate ⇌ CO(2) + 2-Polyprenylphenol  (intracellular)
   Genes: Solca_1714 or Solca_2012

2. 3-octaprenyl-4-hydroxybenzoate carboxy-lyase (MNXR3978_i), EC 4.1.1.-
   H(+) + 4-hydroxy-3-octaprenylbenzoate ⇌ CO(2) + 2-octaprenylphenol  (intracellular)
   Genes: Solca_1714 or Solca_2012

3. 4-Hydroxyphenylpyruvate:oxygen oxidoreductase (hydroxylating,decarboxylating) (MNXR120_i), EC 1.13.11.27
   CO(2) + homogentisate ⇌ 3-(4-hydroxyphenyl)pyruvate + dioxygen  (intracellular)
   Genes: Solca_0363

4. L-tyrosine:2-oxoglutarate aminotransferase (MNXR32524_i), EC 2.6.1.1, 2.6.1.5, 2.6.1.57, 2.6.1.9
   2-oxoglutarate + L-tyrosine zwitterion ⇌ 3-(4-hydroxyphenyl)pyruvate + L-glutamate  (intracellular)
   Genes: Solca_2091 or Solca_2633 or Solca_3443 or Solca_0926

5. all-trans-polyprenyl diphosphate:1,4-dihydroxy-2-naphthoate polyprenyltransferase (MNXR59899_i), EC 2.5.1.74
   1,4-dihydroxy-2-naphthoate + all-trans-Octaprenyl diphosphate ⇌ diphosphate(3-) + CO(2) + 2-Demethylmenaquinone  (intracellular)
   Genes: Solca_3274

6. S-adenosyl-L-methione:demethylmenaquinone methyltransferase (MNXR59755_i), EC 2.1.1.163
   H(+) + S-adenosyl-L-homocysteine + Menaquinone ⇌ S-adenosyl-L-methionine + 2-Demethylmenaquinone  (intracellular)
   Genes: Solca_0553

7. R06859 (MNXR60302_i), EC 2.1.1.163
   H(+) + Phylloquinone + S-adenosyl-L-homocysteine ⇌ S-adenosyl-L-methionine + demethylphylloquinone  (intracellular)
   Genes: Solca_0553

8. R06858 (MNXR60301_i), EC 2.5.1.-
   1,4-dihydroxy-2-naphthoate + Phytyl diphosphate ⇌ diphosphate(3-) + CO(2) + demethylphylloquinone  (intracellular)
   Genes: Solca_3274

9. Polyisopentenylpyrolinate:4-hydroxybenzoate nonaprenyltransferase (MNXR59756_i), EC 2.5.1.-, 2.5.1.39
   H(+) + diphosphate(3-) + 4-Hydroxy-3-polyprenylbenzoate ⇌ 4-hydroxybenzoate + all-trans-Polyprenyl diphosphate  (intracellular)
   Genes: Solca_0551

10. all-trans-octaprenyl-diphosphate:4-hydroxybenzoate 3-octaprenyltransferase (MNXR55621_i), EC 2.5.1.-, 2.5.1.39
   4-hydroxybenzoate + all-trans-Octaprenyl diphosphate ⇌ diphosphate(3-) + 4-hydroxy-3-octaprenylbenzoate  (intracellular)
   Genes: Solca_0551

11. R08774 (MNXR60917_i), EC 2.1.1.201
   S-adenosyl-L-homocysteine + 2-Polyprenyl-3-methyl-6-methoxy-1,4-benzoquinone ⇌ S-adenosyl-L-methionine + 2-Polyprenyl-6-methoxy-1,4-benzoquinone  (intracellular)
   Genes: Solca_0553

12. methyltransferase (MNXR56039_i), EC 2.1.1.163, 2.1.1.201
   H(+) + S-adenosyl-L-homocysteine + 2-Octaprenyl-3-methyl-6-methoxy-1,4-benzoquinone ⇌ S-adenosyl-L-methionine + 6-methoxy-2-octaprenyl-1,4-benzoquinone  (intracellular)
   Genes: Solca_0553

13. NADH:menaquinone oxidoreductase (MNXR59431_i), EC 1.6.5.2
   H(+) + NADH(2-) + Menaquinone ⇌ NAD(+) + Menaquinol  (intracellular)
   Genes: Solca_3580

14. NADH:phylloquinone oxidoreductase (MNXR56398_i), EC 1.6.5.2
   H(+) + NADH(2-) + Phylloquinone ⇌ phyllohydroquinone + NAD(+)  (intracellular)
   Genes: Solca_3580

Genes: Solca_1714, Solca_2012, Solca_0363, Solca_0551, Solca_0553, Solca_3274, Solca_3580, Solca_2091, Solca_2633, Solca_3443, Solca_0926